Path2Models BMID000000141212: D-Arginine and D-ornithine metabolism
Organism: Listeria monocytogenes serotype 1/2a (strain 08-5923)
3 reactions and 1 gene.
The model assigns no subsystems; reactions are grouped by the KEGG pathway of their KEGG reaction, so a group may be only a fragment of its pathway. Arrows are two-way because the pipeline did not curate directions.

- D-argininium(1+) + a 2-oxocarboxylate ⇌ 5-guanidino-2-oxopentanoate + a D-amino acid in the intracellular. D-Arginine:2-oxoglutarate aminotransferase (EC 2.6.1.21), encoded by LM5923_1718. KEGG R02924.
- D-ornithinium(1+) + a 2-oxocarboxylate ⇌ 5-amino-2-oxopentanoic acid zwitterion + a D-amino acid in the intracellular. D-Ornithine:2-oxoglutarate aminotransferase (EC 2.6.1.21), encoded by LM5923_1718. KEGG R02459.
- NH4(+) + 5-amino-2-oxopentanoic acid zwitterion + hydrogen peroxide ⇌ D-ornithinium(1+) + H2O + dioxygen in the intracellular. D-Ornithine:oxygen oxidoreductase (deaminating) (EC 1.4.3.3), encoded by LM5923_1718. KEGG R02457.